796 (emmaatlls/git_repository_emma): Glycine and Serine Metabolism
Organism: an organism or community that the file does not name
12 reactions and 15 genes.
The model file names no subsystems; reactions are grouped by the subsystem or pathway that their identifiers have in BiGG, VMH, KEGG or MetaCyc, so a group may be only a fragment of its pathway.

- 4-Hydroxy-L-threonine <=> Glycolaldehyde + Glycine in the cytosol. 4-hydroxy-L-threonine aldolase, no gene assigned.
- L-Serine + 5,6,7,8-Tetrahydrofolate <=> Glycine + H2O + 5,10-Methylenetetrahydrofolate in the cytosol. Glycine hydroxymethyltransferase, reversible (EC 2.1.2.1), encoded by CPMLCC_00699.
- Acetyl-CoA + Glycine <=> L-2-Amino-3-oxobutanoate + Coenzyme A in the cytosol. Glycine C-acetyltransferase (EC 2.3.1.29, 2.3.1.37), no gene assigned.
- Nicotinamide adenine dinucleotide phosphate + D-Serine <=> 2-Aminomalonate semialdehyde + H+ + Nicotinamide adenine dinucleotide phosphate - reduced in the cytosol. D-serine dehydrogenase, encoded by CPMLCC_03300.
- Nicotinamide adenine dinucleotide phosphate + L-Serine <=> 2-Aminomalonate semialdehyde + H+ + Nicotinamide adenine dinucleotide phosphate - reduced in the cytosol. L-serine dehydrogenase (EC 1.1.1.276), encoded by CPMLCC_01457 or CPMLCC_02918 or CPMLCC_03300.
- L-Aspartate 4-semialdehyde + H+ + Nicotinamide adenine dinucleotide - reduced => L-Homoserine + Nicotinamide adenine dinucleotide in the cytosol. Homoserine dehydrogenase  NADH   irreversible (EC 1.1.1.3), encoded by CPMLCC_00730.
- 3-Phospho-D-glycerate + Nicotinamide adenine dinucleotide => 3-Phosphohydroxypyruvate + H+ + Nicotinamide adenine dinucleotide - reduced in the cytosol. Phosphoglycerate dehydrogenase (EC 1.1.1.95), encoded by CPMLCC_00180 or CPMLCC_00581 or CPMLCC_02658.
- 3-Phosphohydroxypyruvate + L-Glutamate => 2-Oxoglutarate + O-Phospho-L-serine in the cytosol. Phosphoserine transaminase (EC 2.6.1.52), encoded by CPMLCC_02659.
- H2O + O-Phospho-L-serine => Phosphate + L-Serine in the cytosol. Phosphoserine phosphatase (L-serine) (EC 3.1.3.3), encoded by CPMLCC_00242 or (CPMLCC_00242 and CPMLCC_01770).
- L-Serine => Ammonium + Pyruvate in the cytosol. L-serine deaminase (EC 4.3.1.15, 4.3.1.17, 4.3.1.19), encoded by CPMLCC_02510 or CPMLCC_02513 or CPMLCC_03582.
- H2O + O2 + Sarcosine => Formaldehyde + Glycine + Hydrogen peroxide in the cytosol. Sarcosine oxidase (EC 1.5.3.1), no gene assigned.
- (S)-2-Hydroxyglutarate + O2 => 2-Oxoglutarate + Hydrogen peroxide in the cytosol. S-2-hydroxyglutarate oxidase, encoded by CPMLCC_02586.